One subsystem of S49_minglc_871_04-11-2021 (andreas-wagner-uzh/community-assembly-2022), a genome-scale metabolic model of an organism or community that the file does not name: 775 reactions (part 3 of 3).
The model file names no subsystems; reactions are grouped by the subsystem or pathway that their identifiers have in BiGG, VMH, KEGG or MetaCyc, so a group may be only a fragment of its pathway.

- H+ [periplasm] + 5dglcn [periplasm] <=> H+ [cytosol] + 5dglcn [cytosol]. ijo1366_T_ECOLI_1445_5DGLCNt2rpp, no gene assigned.
- metsox-R-L [extracellular space] <=> metsox-R-L [periplasm]. ijo1366_T_ECOLI_1952_METSOX2tex, no gene assigned.
- H2O [cytosol] + ATP [cytosol] + metsox-R-L [periplasm] => ADP [cytosol] + Phosphate [cytosol] + H+ [cytosol] + metsox-R-L [cytosol]. T_ECOLI_1589_METSOX2abcpp, no gene assigned.
- H2O [cytosol] + ATP [cytosol] + metsox-R-L [periplasm] => ADP [cytosol] + Phosphate [cytosol] + H+ [cytosol] + L-methionine-R-sulfoxide; C15998 [cytosol]. L-methionine R-oxide transport via ABC system (periplasm), no gene assigned.
- udpg [extracellular space] <=> udpg [periplasm]. ijo1366_T_ECOLI_2057_UDPGtex, no gene assigned.
- gthrd [extracellular space] <=> gthrd [periplasm]. ijo1366_T_ECOLI_1832_GTHRDtex, no gene assigned.
- H2O [cytosol] + ATP [cytosol] + gthrd [periplasm] => ADP [cytosol] + Phosphate [cytosol] + GSH [cytosol] + H+ [cytosol]. ijo1366_T_ECOLI_1571_GTHRDabcpp, no gene assigned.
- H2O [cytosol] + ATP [cytosol] + GSH [cytosol] => ADP [cytosol] + Phosphate [cytosol] + gthrd [periplasm] + H+ [cytosol]. ijo1366_T_ECOLI_1570_GTHRDabc2pp, no gene assigned.
- malttr [extracellular space] => malttr [periplasm]. ijo1366_T_ECOLI_1941_MALTTRtexi, no gene assigned.
- H2O [cytosol] + ATP [cytosol] + malttr [periplasm] => ADP [cytosol] + Phosphate [cytosol] + H+ [cytosol] + malttr [cytosol]. ijo1366_T_ECOLI_1585_MALTTRabcpp, no gene assigned.
- aacald [cytosol] => aacald [extracellular space]. T_ECOLI_282_DM_AACALD, no gene assigned.
- all-D [extracellular space] <=> all-D [periplasm]. ijo1366_T_ECOLI_1490_ALLtex, no gene assigned.
- H2O [cytosol] + ATP [cytosol] + all-D [periplasm] => ADP [cytosol] + Phosphate [cytosol] + H+ [cytosol] + all-D [cytosol]. ijo1366_T_ECOLI_1491_ALLabcpp, no gene assigned.
- galctn-L [extracellular space] <=> galctn-L [periplasm]. T_ECOLI_1783_GALCTNLtex, no gene assigned.
- H+ [periplasm] + galctn-L [periplasm] => H+ [cytosol] + galctn-L [cytosol]. T_ECOLI_1784_GALCTNLt2pp, no gene assigned.
- O-Acetyl-L-serine [cytosol] => acser [periplasm]. ijo1366_T_ECOLI_1465_ACSERtpp, no gene assigned.
- tre [extracellular space] <=> tre [periplasm]. ijo1366_T_ECOLI_2045_TREtex, no gene assigned.
- Phosphoenolpyruvate [cytosol] + tre [periplasm] => Pyruvate [cytosol] + tre6p [cytosol]. ijo1366_T_ECOLI_2003_TREptspp, no gene assigned.
- glyb [extracellular space] <=> glyb [periplasm]. ijo1366_T_ECOLI_1816_GLYBtex, no gene assigned.
- H2O [cytosol] + ATP [cytosol] + glyb [periplasm] => ADP [cytosol] + Phosphate [cytosol] + H+ [cytosol] + glyb [cytosol]. ijo1366_T_ECOLI_1568_GLYBabcpp, no gene assigned.
- H+ [periplasm] + glyb [periplasm] => H+ [cytosol] + glyb [cytosol]. ijo1366_T_ECOLI_1817_GLYBt2pp, no gene assigned.
- H2O [cytosol] + ATP [cytosol] + Cold adapted KDO(2)-lipid (A) [cytosol] => ADP [cytosol] + Phosphate [cytosol] + H+ [cytosol] + lipa_cold [periplasm]. ijo1366_ECOLI_1579_LIPACabcpp_nottransport, no gene assigned.
- lipa_cold [periplasm] => lipa_cold [extracellular space]. ECOLI_1931_CLIPAtex_nottransport, no gene assigned.
- H2O [cytosol] + ATP [cytosol] + lipa_cold [periplasm] => ADP [cytosol] + Phosphate [cytosol] + H+ [cytosol] + lipa_cold [extracellular space]. Cold lipid A transport via ABC system (periplasm to extracellular), no gene assigned.
- H+ [periplasm] + fe3hox [extracellular space] => H+ [cytosol] + fe3hox [periplasm]. ijo1366_T_ECOLI_1741_FE3HOXtonex, no gene assigned.
- H2O [cytosol] + ATP [cytosol] + fe3hox [periplasm] => ADP [cytosol] + Phosphate [cytosol] + H+ [cytosol] + fe3hox [cytosol]. ijo1366_T_ECOLI_1555_FE3HOXabcpp, no gene assigned.
- Phosphate [periplasm] + H+ [periplasm] <=> Phosphate [cytosol] + H+ [cytosol]. ijo1366_T_ECOLI_1869_PIt2rpp, no gene assigned.
- pi [extracellular space] <=> Phosphate [periplasm]. ijo1366_T_ECOLI_2006_PItex, no gene assigned.
- malthx [extracellular space] => malthx [periplasm]. ijo1366_T_ECOLI_1939_MALTHXtexi, no gene assigned.
- H2O [cytosol] + ATP [cytosol] + malthx [periplasm] => ADP [cytosol] + Phosphate [cytosol] + H+ [cytosol] + Maltohexaose [cytosol]. ijo1366_T_ECOLI_1583_MALTHXabcpp, no gene assigned.
- cytd [extracellular space] <=> cytd [periplasm]. ijo1366_T_ECOLI_1688_CYTDtex, no gene assigned.
- H+ [periplasm] + cytd [periplasm] <=> H+ [cytosol] + cytd [cytosol]. ijo1366_T_ECOLI_1690_CYTDt2rpp, no gene assigned.
- H+ [periplasm] + cytd [periplasm] => H+ [cytosol] + cytd [cytosol]. ijo1366_T_ECOLI_1689_CYTDt2pp, no gene assigned.
- anhgm [extracellular space] <=> anhgm [periplasm]. ijo1366_T_ECOLI_1495_ANHGMtex, no gene assigned.
- H+ [periplasm] + anhgm [periplasm] => H+ [cytosol] + N-Acetyl-D-glucosamine(anhydrous)N-Acetylmuramic acid [cytosol]. ijo1366_ECOLI_1496_AGMt2pp_nottransport, no gene assigned.
- tcynt [extracellular space] <=> tcynt [periplasm]. ijo1366_T_ECOLI_2037_TCYNTtex, no gene assigned.
- tsul [extracellular space] <=> tsul [periplasm]. ijo1366_T_ECOLI_2047_TSULtex, no gene assigned.
- H2O [cytosol] + ATP [cytosol] + tsul [periplasm] => ADP [cytosol] + Phosphate [cytosol] + H+ [cytosol] + tsul [cytosol]. ijo1366_T_ECOLI_1637_TSULabcpp, no gene assigned.
- glyald [extracellular space] <=> glyald [periplasm]. ijo1366_T_ECOLI_1814_GLYALDtex, no gene assigned.
- glyald [periplasm] <=> glyald [cytosol]. ijo1366_T_ECOLI_1815_GLYALDtpp, no gene assigned.
- tyr-L [extracellular space] <=> tyr-L [periplasm]. ijo1366_T_ECOLI_2052_TYRtex, no gene assigned.
- H+ [periplasm] + tyr-L [periplasm] <=> H+ [cytosol] + L-Tyrosine [cytosol]. ijo1366_T_ECOLI_1886_TYRt2rpp, no gene assigned.
- gua [extracellular space] <=> gua [periplasm]. ijo1366_T_ECOLI_1834_GUAtex, no gene assigned.
- gua [periplasm] <=> gua [cytosol]. ijo1366_T_ECOLI_1836_GUAtpp, no gene assigned.
- H+ [periplasm] + gua [periplasm] => H+ [cytosol] + gua [cytosol]. ijo1366_T_ECOLI_1835_GUAt2pp, no gene assigned.
- 2agpe120 [periplasm] => 2-Acyl-sn-glycero-3-phosphoethanolamine (n-C12:0) [cytosol]. ijo1366_T_ECOLI_1404_2AGPE120tipp, no gene assigned.
- ins [extracellular space] <=> ins [periplasm]. ijo1366_T_ECOLI_1919_INStex, no gene assigned.
- H+ [periplasm] + ins [periplasm] <=> H+ [cytosol] + ins [cytosol]. ijo1366_T_ECOLI_1847_INSt2rpp, no gene assigned.
- H+ [periplasm] + ins [periplasm] => H+ [cytosol] + ins [cytosol]. ijo1366_T_ECOLI_1846_INSt2pp, no gene assigned.
- ala-D [extracellular space] <=> ala-D [periplasm]. ijo1366_T_ECOLI_1482_DALAtex, no gene assigned.
- H+ [periplasm] + ala-D [periplasm] => H+ [cytosol] + D-Alanine [cytosol]. ijo1366_T_ECOLI_1483_DALAt2pp, no gene assigned.
- H+ [periplasm] + thym [cytosol] => H+ [cytosol] + thym [periplasm]. ijo1366_T_ECOLI_1882_THYMt3pp, no gene assigned.
- alltn [extracellular space] <=> alltn [periplasm]. ijo1366_T_ECOLI_1492_ALLTNtex, no gene assigned.
- H+ [periplasm] + alltn [periplasm] <=> H+ [cytosol] + alltn [cytosol]. ijo1366_T_ECOLI_1493_ALLTNt2rpp, no gene assigned.
- H2O [cytosol] + ATP [cytosol] + Phosphatidylglycerol (dioctadecanoyl, n-C18:0) [cytosol] => ADP [cytosol] + Phosphate [cytosol] + H+ [cytosol] + pg180 [periplasm]. ijo1366_T_ECOLI_1616_PG180abcpp, no gene assigned.
- g3pi [extracellular space] <=> g3pi [periplasm]. ijo1366_T_ECOLI_1771_G3PItex, no gene assigned.
- H2O [cytosol] + ATP [cytosol] + g3pi [periplasm] => ADP [cytosol] + Phosphate [cytosol] + H+ [cytosol] + g3pi [cytosol]. ijo1366_T_ECOLI_1562_G3PIabcpp, no gene assigned.
- thm [extracellular space] <=> thm [periplasm]. ijo1366_T_ECOLI_2038_THMtex, no gene assigned.
- H2O [cytosol] + ATP [cytosol] + thm [periplasm] => ADP [cytosol] + Phosphate [cytosol] + H+ [cytosol] + thm [cytosol]. ijo1366_T_ECOLI_1635_THMabcpp, no gene assigned.
- acnam [extracellular space] <=> acnam [periplasm]. ijo1366_T_ECOLI_1462_ACNAMtex, no gene assigned.
- H+ [periplasm] + acnam [periplasm] => H+ [cytosol] + acnam [cytosol]. ijo1366_T_ECOLI_1463_ACNAMt2pp, no gene assigned.
- nmn [extracellular space] <=> nmn [periplasm]. ijo1366_T_ECOLI_1980_NMNtex, no gene assigned.
- H2O [cytosol] + nmn [periplasm] => H+ [cytosol] + ribose-5-phosphate [cytosol] + Nicotinamide [cytosol]. ijo1366_T_ECOLI_1899_NMNt7pp, no gene assigned.
- nmn [periplasm] => Nicotinamide ribonucleotide [cytosol]. ijo1366_T_ECOLI_1981_NMNPtpp, no gene assigned.
- H2O [cytosol] + ATP [cytosol] + Phosphatidylglycerol (didodecanoyl, n-C12:0) [cytosol] => ADP [cytosol] + Phosphate [cytosol] + H+ [cytosol] + pg120 [periplasm]. ijo1366_T_ECOLI_1611_PG120abcpp, no gene assigned.
- udpglcur [extracellular space] <=> udpglcur [periplasm]. ijo1366_T_ECOLI_2059_UDPGLCURtex, no gene assigned.
- 5'-deoxyribose [cytosol] => 5'-deoxyribose [extracellular space]. T_ECOLI_270_DM_5DRIB, no gene assigned.
- xyl-D [extracellular space] <=> xyl-D [periplasm]. ijo1366_T_ECOLI_2072_XYLtex, no gene assigned.
- H2O [cytosol] + ATP [cytosol] + xyl-D [periplasm] => ADP [cytosol] + Phosphate [cytosol] + H+ [cytosol] + xyl-D [cytosol]. ijo1366_T_ECOLI_1640_XYLabcpp, no gene assigned.
- H+ [periplasm] + xyl-D [periplasm] => H+ [cytosol] + xyl-D [cytosol]. ijo1366_T_ECOLI_1894_XYLt2pp, no gene assigned.
- 2agpg120 [periplasm] => 2-Acyl-sn-glycero-3-phosphoglycerol (n-C12:0) [cytosol]. ijo1366_T_ECOLI_1411_2AGPG120tipp, no gene assigned.
- phe-L [extracellular space] <=> phe-L [periplasm]. ijo1366_T_ECOLI_2004_PHEtex, no gene assigned.
- phe-L [periplasm] + H+ [periplasm] <=> L-Phenylalanine [cytosol] + H+ [cytosol]. ijo1366_T_ECOLI_1868_PHEt2rpp, no gene assigned.
- udcpp [periplasm] => Undecaprenylphosphate [cytosol]. ijo1366_ECOLI_2055_UDCPPtppi_nottransport, no gene assigned.
- glyclt [extracellular space] <=> glyclt [periplasm]. ijo1366_T_ECOLI_1825_GLYCLTtex, no gene assigned.
- man [extracellular space] <=> man [periplasm]. ijo1366_T_ECOLI_1943_MANtex, no gene assigned.
- Phosphoenolpyruvate [cytosol] + man [periplasm] => Pyruvate [cytosol] + man6p [cytosol]. ijo1366_T_ECOLI_1944_MANptspp, no gene assigned.
- ddca [extracellular space] => ddca [periplasm]. ijo1366_T_ECOLI_1698_DDCAtexi, no gene assigned.
- ATP [cytosol] + CoA [cytosol] + H+ [periplasm] + ddca [periplasm] => PPi [cytosol] + AMP [cytosol] + H+ [cytosol] + ddcacoa [cytosol]. ijo1366_ECOLI_1530_FACOAL120t2pp_nottransport, no gene assigned.
- ade [extracellular space] <=> ade [periplasm]. ijo1366_T_ECOLI_1467_ADEtex, no gene assigned.
- H+ [periplasm] + ade [periplasm] <=> H+ [cytosol] + Adenine [cytosol]. ijo1366_T_ECOLI_1468_ADEt2rpp, no gene assigned.
- fe2 [extracellular space] <=> Fe2+ [periplasm]. ijo1366_T_ECOLI_1733_FE2tex, no gene assigned.
- H2O [cytosol] + ATP [cytosol] + Fe2+ [periplasm] => ADP [cytosol] + Phosphate [cytosol] + Fe2+ [cytosol] + H+ [cytosol]. ijo1366_T_ECOLI_1551_FE2abcpp, no gene assigned.
- Fe2+ [cytosol] + H+ [periplasm] => Fe2+ [periplasm] + H+ [cytosol]. ijo1366_T_ECOLI_1732_FE2t3pp, no gene assigned.
- Fe2+ [periplasm] + H+ [periplasm] => Fe2+ [cytosol] + H+ [cytosol]. ijo1366_T_ECOLI_1735_FE2t2pp, no gene assigned.
- Fe2+ [periplasm] => Fe2+ [cytosol]. ijo1366_T_ECOLI_1734_FE2tpp, no gene assigned.
- gsn [extracellular space] <=> gsn [periplasm]. ijo1366_T_ECOLI_1829_GSNtex, no gene assigned.
- H+ [periplasm] + gsn [periplasm] => H+ [cytosol] + gsn [cytosol]. ijo1366_T_ECOLI_1830_GSNt2pp, no gene assigned.
- xan [extracellular space] <=> xan [periplasm]. ijo1366_T_ECOLI_2068_XANtex, no gene assigned.
- H+ [periplasm] + xan [periplasm] => H+ [cytosol] + xan [cytosol]. ijo1366_T_ECOLI_1892_XANt2pp, no gene assigned.
- xan [periplasm] <=> xan [cytosol]. ijo1366_T_ECOLI_2069_XANtpp, no gene assigned.
- uacgam [extracellular space] <=> uacgam [periplasm]. ijo1366_T_ECOLI_2054_UACGAMtex, no gene assigned.
- dgmp [extracellular space] <=> dGMP [periplasm]. ijo1366_T_ECOLI_1699_DGMPtex, no gene assigned.
- g1p [extracellular space] <=> g1p [periplasm]. ijo1366_T_ECOLI_1767_G1Ptex, no gene assigned.
- H2O [cytosol] + ATP [cytosol] + Phosphatidylglycerophosphate (dioctadecanoyl, n-C18:0) [cytosol] => ADP [cytosol] + Phosphate [cytosol] + H+ [cytosol] + pgp180 [periplasm]. ijo1366_T_ECOLI_1623_PGP180abcpp, no gene assigned.
- but [extracellular space] <=> but [periplasm]. ijo1366_T_ECOLI_1643_BUTtex, no gene assigned.
- H+ [periplasm] + but [periplasm] <=> H+ [cytosol] + but [cytosol]. ijo1366_T_ECOLI_1644_BUTt2rpp, no gene assigned.
- H2O [cytosol] + ATP [cytosol] + 1,2-dihexadecanoyl-sn-glycerol 3-phosphate [cytosol] => ADP [cytosol] + Phosphate [cytosol] + H+ [cytosol] + pa160 [periplasm]. ijo1366_T_ECOLI_1600_PA160abcpp, no gene assigned.
- man6p [extracellular space] <=> man6p [periplasm]. ijo1366_T_ECOLI_1945_MAN6Ptex, no gene assigned.
- 2 Phosphate [cytosol] + man6p [periplasm] => 2 Phosphate [periplasm] + man6p [cytosol]. ijo1366_T_ECOLI_1946_MAN6Pt6_2pp, no gene assigned.
- pro-L [extracellular space] <=> pro-L [periplasm]. ijo1366_T_ECOLI_2013_PROtex, no gene assigned.
- H2O [cytosol] + ATP [cytosol] + pro-L [periplasm] => ADP [cytosol] + Phosphate [cytosol] + H+ [cytosol] + L-Proline [cytosol]. ijo1366_T_ECOLI_1627_PROabcpp, no gene assigned.
- ppa [extracellular space] <=> ppa [periplasm]. ijo1366_T_ECOLI_2008_PPAtex, no gene assigned.
- taur [extracellular space] <=> taur [periplasm]. ijo1366_T_ECOLI_2036_TAURtex, no gene assigned.
- H2O [cytosol] + ATP [cytosol] + taur [periplasm] => ADP [cytosol] + Phosphate [cytosol] + H+ [cytosol] + taur [cytosol]. ijo1366_T_ECOLI_1634_TAURabcpp, no gene assigned.
- leu-L [extracellular space] <=> leu-L [periplasm]. ijo1366_T_ECOLI_1930_LEUtex, no gene assigned.
- H2O [cytosol] + ATP [cytosol] + leu-L [periplasm] => ADP [cytosol] + Phosphate [cytosol] + H+ [cytosol] + L-Leucine [cytosol]. ijo1366_T_ECOLI_1578_LEUabcpp, no gene assigned.
- H+ [periplasm] + leu-L [periplasm] <=> H+ [cytosol] + L-Leucine [cytosol]. ijo1366_T_ECOLI_1854_LEUt2rpp, no gene assigned.
- no [extracellular space] <=> no [periplasm]. ijo1366_T_ECOLI_1982_NOtex, no gene assigned.
- no [periplasm] <=> no [cytosol]. ijo1366_T_ECOLI_1983_NOtpp, no gene assigned.
- 2agpe180 [periplasm] => 2-Acyl-sn-glycero-3-phosphoethanolamine (n-C18:0) [cytosol]. ijo1366_T_ECOLI_1409_2AGPE180tipp, no gene assigned.
- H+ [periplasm] + cpgn [extracellular space] => H+ [cytosol] + cpgn [periplasm]. ijo1366_T_ECOLI_1669_CPGNtonex, no gene assigned.
- H2O [cytosol] + ATP [cytosol] + cpgn [periplasm] => ADP [cytosol] + Phosphate [cytosol] + H+ [cytosol] + cpgn [cytosol]. ijo1366_T_ECOLI_1541_CPGNabcpp, no gene assigned.
- dtmp [extracellular space] <=> dtmp [periplasm]. ijo1366_T_ECOLI_1715_DTMPtex, no gene assigned.
- enlipa [periplasm] => enlipa [extracellular space]. ECOLI_1720_ENLIPAtex_nottransport, no gene assigned.
- ala-L [extracellular space] <=> L-Alanine [periplasm]. ijo1366_T_ECOLI_1484_ALAtex, no gene assigned.
- L-Alanine [periplasm] + H+ [periplasm] => L-Alanine [cytosol] + H+ [cytosol]. ijo1366_T_ECOLI_1486_ALAt2pp, no gene assigned.
- H2O [cytosol] + ATP [cytosol] + L-Alanine [periplasm] => ADP [cytosol] + Phosphate [cytosol] + L-Alanine [cytosol] + H+ [cytosol]. ijo1366_T_ECOLI_1485_ALAabcpp, no gene assigned.
- mn2 [extracellular space] <=> mn2 [periplasm]. ijo1366_T_ECOLI_1958_MNtex, no gene assigned.
- mn2 [periplasm] => Manganese [cytosol]. ijo1366_T_ECOLI_1959_MN2tpp, no gene assigned.
- Manganese [cytosol] + H+ [periplasm] => mn2 [periplasm] + H+ [cytosol]. ijo1366_T_ECOLI_1861_MN2t3pp, no gene assigned.
- mn2 [periplasm] + H+ [periplasm] => Manganese [cytosol] + H+ [cytosol]. ijo1366_T_ECOLI_1862_MNt2pp, no gene assigned.
- H+ [periplasm] + feoxam [extracellular space] => H+ [cytosol] + feoxam [periplasm]. ijo1366_T_ECOLI_1748_FEOXAMtonex, no gene assigned.
- H2O [cytosol] + ATP [cytosol] + feoxam [periplasm] => ADP [cytosol] + Phosphate [cytosol] + H+ [cytosol] + Generic ferrioxamine-Fe-III [cytosol]. ijo1366_T_ECOLI_1558_FEOXAMabcpp, no gene assigned.
- glu-L [extracellular space] <=> glu-L [periplasm]. ijo1366_T_ECOLI_1808_GLUtex, no gene assigned.
- H2O [cytosol] + ATP [cytosol] + glu-L [periplasm] => ADP [cytosol] + Phosphate [cytosol] + L-Glutamate [cytosol] + H+ [cytosol]. ijo1366_T_ECOLI_1567_GLUabcpp, no gene assigned.
- 2agpe161 [periplasm] => 2-Acyl-sn-glycero-3-phosphoethanolamine (n-C16:1) [cytosol]. ijo1366_T_ECOLI_1408_2AGPE161tipp, no gene assigned.
- H+ [periplasm] + K+ [cytosol] => H+ [cytosol] + k [periplasm]. ijo1366_T_ECOLI_1848_Kt3pp, no gene assigned.
- H2O [cytosol] + ATP [cytosol] + Phosphatidylglycerol (dihexadecanoyl, n-C16:0) [cytosol] => ADP [cytosol] + Phosphate [cytosol] + H+ [cytosol] + pg160 [periplasm]. ijo1366_T_ECOLI_1614_PG160abcpp, no gene assigned.
- pacald [extracellular space] <=> pacald [periplasm]. ijo1366_T_ECOLI_1999_PACALDtex, no gene assigned.
- H+ [periplasm] + pacald [periplasm] <=> H+ [cytosol] + pacald [cytosol]. ijo1366_T_ECOLI_1867_PACALDt2rpp, no gene assigned.
- akg [extracellular space] <=> akg [periplasm]. ijo1366_T_ECOLI_1478_AKGtex, no gene assigned.
- akg [periplasm] + H+ [periplasm] <=> 2-Oxoglutarate [cytosol] + H+ [cytosol]. ijo1366_T_ECOLI_1479_AKGt2rpp, no gene assigned.
- H2O [cytosol] + ATP [cytosol] + Phosphatidylethanolamine (ditetradecanoyl, n-C14:0) [cytosol] => ADP [cytosol] + Phosphate [cytosol] + H+ [cytosol] + pe140 [periplasm]. ijo1366_T_ECOLI_1605_PE140abcpp, no gene assigned.
- ac [extracellular space] <=> ac [periplasm]. ijo1366_T_ECOLI_1446_ACtex, no gene assigned.
- rmn [extracellular space] <=> rmn [periplasm]. ijo1366_T_ECOLI_2021_RMNtex, no gene assigned.
- H+ [periplasm] + rmn [periplasm] => H+ [cytosol] + rmn [cytosol]. ijo1366_T_ECOLI_1875_RMNtpp, no gene assigned.
- fe3 [extracellular space] <=> fe3 [periplasm]. ijo1366_T_ECOLI_1736_FE3tex, no gene assigned.
- H2O [cytosol] + ATP [cytosol] + fe3 [periplasm] => ADP [cytosol] + Phosphate [cytosol] + H+ [cytosol] + fe3 [cytosol]. ijo1366_T_ECOLI_1552_FE3abcpp, no gene assigned.
- alaala [extracellular space] <=> alaala [periplasm]. ijo1366_T_ECOLI_1488_ALAALAtex, no gene assigned.
- H2O [cytosol] + ATP [cytosol] + alaala [periplasm] => ADP [cytosol] + Phosphate [cytosol] + H+ [cytosol] + alaala [cytosol]. ijo1366_T_ECOLI_1489_ALAALAabcpp, no gene assigned.
- mnl [extracellular space] <=> mnl [periplasm]. ijo1366_T_ECOLI_1960_MNLtex, no gene assigned.
- Phosphoenolpyruvate [cytosol] + mnl [periplasm] => Pyruvate [cytosol] + mnl1p [cytosol]. ijo1366_T_ECOLI_1961_MNLptspp, no gene assigned.
- co2 [extracellular space] <=> co2 [periplasm]. ijo1366_T_ECOLI_1661_CO2tex, no gene assigned.
- 23cump [extracellular space] <=> 23cump [periplasm]. ijo1366_T_ECOLI_1399_23CUMPtex, no gene assigned.
- H+ [periplasm] + anhgm4p [periplasm] => H+ [cytosol] + N-Acetyl-D-glucosamine(anhydrous)N-Acetylmuramyl-tetrapeptide [cytosol]. ijo1366_ECOLI_1498_AGM4Pt2pp_nottransport, no gene assigned.
- dca [extracellular space] <=> dca [periplasm]. ijo1366_T_ECOLI_1694_DCAtex, no gene assigned.
- ATP [cytosol] + CoA [cytosol] + H+ [periplasm] + dca [periplasm] => PPi [cytosol] + AMP [cytosol] + H+ [cytosol] + Decanoyl-CoA [cytosol]. ijo1366_ECOLI_1529_FACOAL100t2pp_nottransport, no gene assigned.
- acgal1p [extracellular space] <=> acgal1p [periplasm]. ijo1366_T_ECOLI_1454_ACGAL1Ptex, no gene assigned.
- g3pc [extracellular space] <=> g3pc [periplasm]. ijo1366_T_ECOLI_1768_G3PCtex, no gene assigned.
- H2O [cytosol] + ATP [cytosol] + g3pc [periplasm] => ADP [cytosol] + Phosphate [cytosol] + H+ [cytosol] + g3pc [cytosol]. ijo1366_T_ECOLI_1559_G3PCabcpp, no gene assigned.
- arab-L [extracellular space] <=> arab-L [periplasm]. ijo1366_T_ECOLI_1500_ARBtex, no gene assigned.
- H+ [periplasm] + arab-L [periplasm] <=> H+ [cytosol] + arab-L [cytosol]. ijo1366_T_ECOLI_1502_ARBt2rpp, no gene assigned.
- H+ [periplasm] + arab-L [cytosol] => H+ [cytosol] + arab-L [periplasm]. ijo1366_T_ECOLI_1499_ARBt3ipp, no gene assigned.
- H2O [cytosol] + ATP [cytosol] + arab-L [periplasm] => ADP [cytosol] + Phosphate [cytosol] + H+ [cytosol] + arab-L [cytosol]. ijo1366_T_ECOLI_1501_ARBabcpp, no gene assigned.
- H+ [periplasm] + arbtn [extracellular space] => H+ [cytosol] + arbtn [periplasm]. T_ECOLI_1503_ARBTNtonex, no gene assigned.
- H2O [cytosol] + ATP [cytosol] + arbtn [periplasm] => ADP [cytosol] + Phosphate [cytosol] + H+ [cytosol] + arbtn [cytosol]. T_ECOLI_1504_ARBTNabcpp, no gene assigned.
- acac [extracellular space] <=> acac [periplasm]. ijo1366_T_ECOLI_1449_ACACtex, no gene assigned.
- H+ [periplasm] + acac [periplasm] <=> H+ [cytosol] + acac [cytosol]. ijo1366_T_ECOLI_1450_ACACt2pp, no gene assigned.
- H2O [cytosol] + ATP [cytosol] + 1,2-dihexadec-9-enoyl-sn-glycerol 3-phosphate [cytosol] => ADP [cytosol] + Phosphate [cytosol] + H+ [cytosol] + pa161 [periplasm]. ijo1366_T_ECOLI_1601_PA161abcpp, no gene assigned.
- asp-L [extracellular space] <=> asp-L [periplasm]. ijo1366_T_ECOLI_1518_ASPtex, no gene assigned.
- asp-L [periplasm] + 3 H+ [periplasm] => L-Aspartate [cytosol] + 3 H+ [cytosol]. ijo1366_T_ECOLI_1520_ASPt2_3pp, no gene assigned.
- asp-L [periplasm] + H+ [periplasm] <=> L-Aspartate [cytosol] + H+ [cytosol]. ijo1366_ASPt2pp_copy2, no gene assigned.
- asp-L [periplasm] + H+ [periplasm] => L-Aspartate [cytosol] + H+ [cytosol]. ijo1366_T_ECOLI_1522_ASPt2pp, no gene assigned.
- asp-L [periplasm] + 2 H+ [periplasm] => L-Aspartate [cytosol] + 2 H+ [cytosol]. ijo1366_T_ECOLI_1519_ASPt2_2pp, no gene assigned.
- H2O [cytosol] + ATP [cytosol] + asp-L [periplasm] => ADP [cytosol] + Phosphate [cytosol] + L-Aspartate [cytosol] + H+ [cytosol]. ijo1366_T_ECOLI_1521_ASPabcpp, no gene assigned.
- metsox-S-L [extracellular space] <=> metsox-S-L [periplasm]. T_ECOLI_1953_METSOX1tex, no gene assigned.
- H2O [cytosol] + ATP [cytosol] + metsox-S-L [periplasm] => ADP [cytosol] + Phosphate [cytosol] + H+ [cytosol] + metsox-S-L [cytosol]. T_ECOLI_1590_METSOX1abcpp, no gene assigned.
- H2O [cytosol] + ATP [cytosol] + Phosphatidylglycerophosphate (ditetradec-7-enoyl, n-C14:1) [cytosol] => ADP [cytosol] + Phosphate [cytosol] + H+ [cytosol] + pgp141 [periplasm]. ijo1366_T_ECOLI_1620_PGP141abcpp, no gene assigned.
- D-Lactate [extracellular space] <=> lac-D [periplasm]. ijo1366_T_ECOLI_1923_D_LACtex, no gene assigned.
- H+ [periplasm] + lac-D [periplasm] <=> H+ [cytosol] + lac-D [cytosol]. ijo1366_T_ECOLI_1850_D_LACt2pp, no gene assigned.
- 34dhpac [extracellular space] <=> 34dhpac [periplasm]. ijo1366_T_ECOLI_1431_34dhpactex, no gene assigned.
- cu [extracellular space] <=> cu [periplasm]. ijo1366_T_ECOLI_1679_CUtex, no gene assigned.
- 12dgr180 [periplasm] => 1,2-Diacyl-sn-glycerol (dioctadecanoyl, n-C18:0) [cytosol]. ijo1366_T_ECOLI_1386_12DGR180tipp, no gene assigned.
- 2agpe140 [periplasm] => 2-Acyl-sn-glycero-3-phosphoethanolamine (n-C14:0) [cytosol]. ijo1366_T_ECOLI_1405_2AGPE140tipp, no gene assigned.
- butso3 [extracellular space] <=> butso3 [periplasm]. ijo1366_T_ECOLI_1645_BUTSO3tex, no gene assigned.
- H2O [cytosol] + ATP [cytosol] + butso3 [periplasm] => ADP [cytosol] + Phosphate [cytosol] + H+ [cytosol] + Butanesulfonate [cytosol]. ijo1366_T_ECOLI_1523_BUTSO3abcpp, no gene assigned.
- dump [extracellular space] <=> dump [periplasm]. ijo1366_T_ECOLI_1716_DUMPtex, no gene assigned.
- ocdca [extracellular space] => ocdca [periplasm]. ijo1366_T_ECOLI_1993_OCDCAtexi, no gene assigned.
- ATP [cytosol] + CoA [cytosol] + H+ [periplasm] + ocdca [periplasm] => PPi [cytosol] + AMP [cytosol] + H+ [cytosol] + stcoa [cytosol]. ijo1366_ECOLI_1534_FACOAL180t2pp_nottransport, no gene assigned.
- thymd [extracellular space] <=> thymd [periplasm]. ijo1366_T_ECOLI_2042_THMDtex, no gene assigned.
- H+ [periplasm] + thymd [periplasm] => H+ [cytosol] + thymd [cytosol]. ijo1366_T_ECOLI_1883_THMDt2pp, no gene assigned.
- H+ [periplasm] + thymd [periplasm] <=> H+ [cytosol] + thymd [cytosol]. ijo1366_T_ECOLI_1884_THMDt2rpp, no gene assigned.
- 3-Hydroxypropanoate; C01013 [extracellular space] <=> 3-Hydroxypropanoate; C01013 [periplasm]. 3-hydroxypropionate transport via diffusion (extracellular to periplasm), no gene assigned.
- H+ [cytosol] + 3hpp [cytosol] => 3-Hydroxypropanoate; C01013 [periplasm] + H+ [periplasm]. 3-hydroxypropionate transport via proton symport (periplasm), no gene assigned.
- 5-Methylthio-D-ribose; C03089 [extracellular space] <=> 5-Methylthio-D-ribose; C03089 [periplasm]. 5-Methylthio-D-ribose transport via proton diffusion (extracellular to periplasm), no gene assigned.
- H+ [cytosol] + 5mtr [cytosol] => 5-Methylthio-D-ribose; C03089 [periplasm] + H+ [periplasm]. 5-Methylthio-D-ribose transport via proton symport (periplasm), no gene assigned.
- H2O [cytosol] + ATP [cytosol] + acolipa [periplasm] => ADP [cytosol] + Phosphate [cytosol] + H+ [cytosol] + acolipa [extracellular space]. Arabinose modified core oligosaccharide lipid A transport via ABC system (periplasm to extracellular), no gene assigned.
- H+ [periplasm] + Aerobactin [extracellular space] => H+ [cytosol] + Aerobactin [periplasm]. Aerobactin transport via ton system (extracellular), no gene assigned.
- H2O [cytosol] + ATP [cytosol] + Aerobactin [periplasm] => ADP [cytosol] + Phosphate [cytosol] + H+ [cytosol] + Aerobactin [cytosol]. Aerobactin transport via ABC system (periplasm), no gene assigned.
- Arbutin; C06186 [extracellular space] => Arbutin; C06186 [periplasm]. Arbutin transport via diffusion (extracellular to periplasm), no gene assigned.
- Phosphoenolpyruvate [cytosol] + Arbutin; C06186 [periplasm] => Pyruvate [cytosol] + arbt6p [cytosol]. Arbutin transport via PEP:Pyr PTS (periplasm), no gene assigned.
- Biotin; C00120 [extracellular space] <=> Biotin; C00120 [periplasm]. Biotin transport via diffusion (extracellular to periplasm), no gene assigned.
- H+ [periplasm] + Biotin; C00120 [periplasm] => H+ [cytosol] + btn [cytosol]. Biotin transport via proton symport (periplasm), no gene assigned.
- N,N'-diacetylchitobiose; C01674 [extracellular space] <=> N,N'-diacetylchitobiose; C01674 [periplasm]. Chitobiose transport via diffusion (extracellular to periplasm), no gene assigned.
- Phosphoenolpyruvate [cytosol] + N,N'-diacetylchitobiose; C01674 [periplasm] => Pyruvate [cytosol] + Diacetylchitobiose-6-phosphate [cytosol]. Chitobiose transport via PEP:Pyr PTS (periplasm), no gene assigned.
- Chloride; C00698 [extracellular space] <=> Chloride; C00698 [periplasm]. Chloride (Cl-1) transport via diffusion (extracellular to periplasm), no gene assigned.
- H+ [cytosol] + 2 Chloride; C00698 [periplasm] => H+ [periplasm] + 2 cl [cytosol]. Chloride transport out via proton antiport (2:1) (periplasm), no gene assigned.
- H2O [cytosol] + ATP [cytosol] + Core oligosaccharide lipid A diphosphate [periplasm] => ADP [cytosol] + Phosphate [cytosol] + H+ [cytosol] + Core oligosaccharide lipid A diphosphate [extracellular space]. Core oligosaccharide lipid A diphosphate transport via ABC system (periplasm to extracellular), no gene assigned.
- H2O [cytosol] + ATP [cytosol] + eca4colipa [periplasm] => ADP [cytosol] + Phosphate [cytosol] + H+ [cytosol] + eca4colipa [extracellular space]. Enterobacterial common antigen (x4) core oligosaccharide lipid A transport via ABC system (periplasm to extracellular), no gene assigned.
- H2O [cytosol] + ATP [cytosol] + enlipa [periplasm] => ADP [cytosol] + Phosphate [cytosol] + H+ [cytosol] + enlipa [extracellular space]. Phosphoethanolamine lipid A transport via ABC system (periplasm to extracellular), no gene assigned.
- H+ [periplasm] + fe3hox-un [cytosol] => H+ [cytosol] + fe3hox-un [periplasm]. Fe(III)hydroxamate unloaded secretion, no gene assigned.
- H+ [periplasm] + fecrm-un [cytosol] => H+ [cytosol] + fecrm-un [periplasm]. Ferrichrome (minus Fe) secretion (to periplasm), no gene assigned.
- H+ [periplasm] + feoxam-un [cytosol] => H+ [cytosol] + feoxam-un [periplasm]. Ferroxamine (minus Fe3) secretion (to periplasm), no gene assigned.
- L-Galactonate; C15930 [extracellular space] <=> L-Galactonate; C15930 [periplasm]. L-galactonate transport via diffusion (extracellular to periplasm), no gene assigned.
- H+ [periplasm] + L-Galactonate; C15930 [periplasm] => H+ [cytosol] + galctn-L [cytosol]. L-galactonate transport via proton symport (periplasm), no gene assigned.
- L-alanine-D-glutamate [extracellular space] <=> L-alanine-D-glutamate [periplasm]. L-alanyl-D-glutamate transport via diffusion (extracellular to periplasm), no gene assigned.
- H+ [periplasm] + L-alanine-D-glutamate [periplasm] => H+ [cytosol] + L-alanine-D-glutamate [cytosol]. L-alanyl-D-glutamate transport in via proton symport (periplasm), no gene assigned.
- L-alanine-L-glutamate [extracellular space] <=> L-alanine-L-glutamate [periplasm]. L-alanyl-L-glutamate transport via diffusion (extracellular to periplasm), no gene assigned.
- H+ [periplasm] + L-alanine-L-glutamate [periplasm] => H+ [cytosol] + L-alanine-L-glutamate [cytosol]. L-alanyl-L-glutamate transport in via proton symport (periplasm), no gene assigned.
- Lipoate; C00725 [extracellular space] <=> Lipoate; C00725 [periplasm]. Lipoate transport via diffusion (extracellular to periplasm), no gene assigned.
- H+ [periplasm] + Lipoate; C00725 [periplasm] => H+ [cytosol] + lipoate [cytosol]. Lipoate transport via proton symport (periplasm), no gene assigned.
- Methanol; C00132 [extracellular space] <=> Methanol; C00132 [periplasm]. Methanol transport via diffusion (extracellular to periplasm), no gene assigned.
- Methanol; C00132 [periplasm] <=> meoh [cytosol]. Methanol reversible transport via diffusion (periplasm), no gene assigned.
- metsox_S__L_e; L-Methionine Sulfoxide [extracellular space] <=> metsox_S__L_p; L-Methionine Sulfoxide [periplasm]. L-methionine S-oxide diffusion (extracellular), no gene assigned.
- H2O [cytosol] + ATP [cytosol] + metsox_S__L_p; L-Methionine Sulfoxide [periplasm] => ADP [cytosol] + Phosphate [cytosol] + H+ [cytosol] + metsox-S-L [cytosol]. L-methionine S-oxide transport via ABC system (periplasm), no gene assigned.
- 2 uaagmda [cytosol] => 2 H+ [cytosol] + 2 udcpdp [cytosol] + murein5p5p [periplasm]. Murein polymerizing transglycosylase, no gene assigned.
- Pyridoxamine; C00534 [extracellular space] <=> Pyridoxamine; C00534 [periplasm]. Pyridoxamine transport via diffusion (extracellular), no gene assigned.
- Pyridoxamine; C00534 [periplasm] => pydam [cytosol]. Pyridoxamine import, no gene assigned.
- Pyridoxine; C00314 [extracellular space] <=> Pyridoxine; C00314 [periplasm]. Pyridoxine transport via diffusion (extracellular), no gene assigned.
- Pyridoxine; C00314 [periplasm] => pydxn [cytosol]. Pyridoxine import, no gene assigned.
- Pyridoxal; C00250 [extracellular space] <=> Pyridoxal; C00250 [periplasm]. Pyridoxal transport via diffusion (extracellular), no gene assigned.
- Pyridoxal; C00250 [periplasm] => pydx [cytosol]. Pyridoxal import, no gene assigned.
- Quinate; C00296 [extracellular space] <=> Quinate; C00296 [periplasm]. Quinate transport via diffusion (extracellular to periplasm), no gene assigned.
- Quinate; C00296 [periplasm] <=> quin [cytosol]. Quinate transport (periplasm), no gene assigned.
- D-tartrate; C02107 [extracellular space] <=> D-tartrate; C02107 [periplasm]. D-tartrate transport via diffusion (extracellular to periplasm), no gene assigned.
- 3 H+ [periplasm] + D-tartrate; C02107 [periplasm] => 3 H+ [cytosol] + tartr-D [cytosol]. D-tartrate transport via proton symport (3 H) (periplasm), no gene assigned.
- H2O [cytosol] + ATP [cytosol] + cd2 [cytosol] => ADP [cytosol] + Phosphate [cytosol] + H+ [cytosol] + cd2 [periplasm]. ijo1366_T_ECOLI_1526_CD2abcpp, no gene assigned.
- cd2 [periplasm] => cd2 [cytosol]. ijo1366_T_ECOLI_1653_CD2tpp, no gene assigned.
- H+ [periplasm] + cd2 [cytosol] => H+ [cytosol] + cd2 [periplasm]. ijo1366_T_ECOLI_1651_CD2t3pp, no gene assigned.
- crn [periplasm] + crn-D [cytosol] => crn [cytosol] + crn-D [periplasm]. ijo1366_T_ECOLI_1672_CRNt8pp, no gene assigned.
- H2O [cytosol] + ATP [cytosol] + crn-D [periplasm] => ADP [cytosol] + Phosphate [cytosol] + H+ [cytosol] + crn-D [cytosol]. ijo1366_T_ECOLI_1542_CRNDabcpp, no gene assigned.
- H+ [periplasm] + crn-D [periplasm] <=> H+ [cytosol] + crn-D [cytosol]. ijo1366_T_ECOLI_1670_CRNDt2rpp, no gene assigned.
- Chloramphenicol; C00918 [extracellular space] <=> Chloramphenicol; C00918 [periplasm]. Chloramphenicol transport via diffusion (extracellular to periplasm), no gene assigned.
- H+ [periplasm] + Chloramphenicol; C00918 [periplasm] => H+ [cytosol] + Chloramphenicol; C00918 [extracellular space]. Chloramphenicol transport via TolC system, no gene assigned.
- Doxorubicin; C01661 [extracellular space] <=> Doxorubicin; C01661 [periplasm]. Doxorubicin transport via diffusion (extracellular to periplasm), no gene assigned.
- H+ [periplasm] + Doxorubicin; C01661 [periplasm] => H+ [cytosol] + Doxorubicin; C01661 [extracellular space]. Doxorubicin transport via TolC system, no gene assigned.
- Fusidic acid; C06694 [extracellular space] <=> Fusidic acid; C06694 [periplasm]. Fusidic acid transport via diffusion (extracellular to periplasm), no gene assigned.
- H+ [periplasm] + Fusidic acid; C06694 [periplasm] => H+ [cytosol] + Fusidic acid; C06694 [extracellular space]. Fusidic acid transport via TolC system, no gene assigned.
- Minocycline; C07225 [extracellular space] <=> Minocycline; C07225 [periplasm]. Minocycline transport via diffusion (extracellular to periplasm), no gene assigned.
- H+ [periplasm] + Minocycline; C07225 [periplasm] => H+ [cytosol] + Minocycline; C07225 [extracellular space]. Minocycline transport via TolC system, no gene assigned.
- Novobiocin; C05080 [extracellular space] <=> Novobiocin; C05080 [periplasm]. Novobiocin transport via diffusion (extracellular to periplasm), no gene assigned.
- H+ [periplasm] + Novobiocin; C05080 [periplasm] => H+ [cytosol] + Novobiocin; C05080 [extracellular space]. Novobiocin transport via TolC system, no gene assigned.
- Rifampin; C06688 [extracellular space] <=> Rifampin; C06688 [periplasm]. Rifampin transport via diffusion (extracellular to periplasm), no gene assigned.
- H+ [periplasm] + Rifampin; C06688 [periplasm] => H+ [cytosol] + Rifampin; C06688 [extracellular space]. Rifampin transport via TolC system, no gene assigned.
- Tetracycline; C06570 [extracellular space] <=> Tetracycline; C06570 [periplasm]. Tetracycline transport via diffusion (extracellular to periplasm), no gene assigned.
- H+ [periplasm] + Tetracycline; C06570 [periplasm] => H+ [cytosol] + Tetracycline; C06570 [extracellular space]. Tetracycline transport via TolC system, no gene assigned.

Subsystem: Transport